One subsystem of KBase model GCF_000185885.1, a genome-scale metabolic model of Staphylococcus pseudintermedius HKU10-03: 15 reactions and 11 genes.
The model file names no subsystems; reactions are grouped by the subsystem or pathway that their identifiers have in BiGG, VMH, KEGG or MetaCyc, so a group may be only a fragment of its pathway.

1. 5,6,7,8-tetrahydrobiopterin:NAD+ oxidoreductase, EC 1.5.1.34, 1.6.99.7
   NADH + H+ + Dihydrobiopterin <=> NAD + Tetrahydrobiopterin  (cytosol)
   Genes: SPSINT_RS11100

2. 5,6,7,8-tetrahydrobiopterin:NADP+ oxidoreductase, EC 1.5.1.34
   NADPH + H+ + Dihydrobiopterin <=> NADP + Tetrahydrobiopterin  (cytosol)
   Genes: SPSINT_RS11100

3. chorismate:L-glutamine aminotransferase, EC 2.6.1.85
   L-Glutamine + Chorismate <=> L-Glutamate + ADC  (cytosol)
   Genes: SPSINT_RS02210 or SPSINT_RS10880 or SPSINT_RS02215

4. 7,8-dihydropteroate:L-glutamate ligase (ADP-forming), EC 6.3.2.12, 6.3.2.17
   ATP + L-Glutamate + Dihydropteroate => ADP + Phosphate + H+ + Dihydrofolate  (cytosol)
   Genes: SPSINT_RS07150

5. Tetrahydrofolate:L-glutamate gamma-ligase (ADP-forming), EC 6.3.2.17
   ATP + L-Glutamate + Tetrahydrofolate => ADP + Phosphate + H+ + THF-L-glutamate  (cytosol)
   Genes: SPSINT_RS07150

6. 4-amino-4-deoxychorismate pyruvate-lyase, EC 4.1.3.38
   ADC => Pyruvate + H+ + ABEE  (cytosol)
   Genes: SPSINT_RS02220

7. 2-amino-4-hydroxy-6-hydroxymethyl-7,8-dihydropteridine-diphosphate:4-aminobenzoate 2-amino-4-hydroxydihydropteridine-6-methenyltransferase, EC 2.5.1.15
   ABEE + 2-Amino-4-hydroxy-6-hydroxymethyl-7-8-dihydropteridinediphosphate => PPi + H+ + Dihydropteroate  (cytosol)
   Genes: SPSINT_RS00890

8. 2-amino-4-hydroxy-6-hydroxymethyl-7,8-dihydropteridine:4-aminobenzoate 2-amino-4-hydroxydihydropteridine-6-methenyltransferase, EC 2.5.1.15
   ABEE + 6-hydroxymethyl dihydropterin <=> H2O + Dihydropteroate  (cytosol)
   Genes: SPSINT_RS00890

9. GTP 8,9-hydrolase, EC 3.5.4.16
   H2O + GTP => Formamidopyrimidine nucleoside triphosphate  (cytosol)
   Genes: SPSINT_RS01295

10. formamidopyrimidine nucleoside triphosphate amidohydrolase, EC 3.5.4.16
   H2O + Formamidopyrimidine nucleoside triphosphate <=> Formate + H+ + 2,5-Diaminopyrimidine nucleoside triphosphate  (cytosol)
   Genes: SPSINT_RS01295

11. 2,5-Diaminopyrimidine nucleoside triphosphate mutase, EC 3.5.4.16
   2,5-Diaminopyrimidine nucleoside triphosphate <=> 2,5-Diamino-6-(5'-triphosphoryl-3',4'-trihydroxy-2'-oxopentyl)- amino-4-oxopyrimidine  (cytosol)
   Genes: SPSINT_RS01295

12. 2-Amino-4-hydroxy-6-(erythro-1,2,3-trihydroxypropyl) dihydropteridine triphosphate hydrolase, EC 3.5.4.16
   2,5-Diamino-6-(5'-triphosphoryl-3',4'-trihydroxy-2'-oxopentyl)- amino-4-oxopyrimidine => H2O + 7,8-Dihydroneopterin 3'-triphosphate  (cytosol)
   Genes: SPSINT_RS01295

13. 2-Amino-4-hydroxy-6-(erythro-1,2,3-trihydroxypropyl) dihydropteridine triphosphate phosphohydrolase (alkaline optimum), EC 3.1.3.1
   3 H2O + 7,8-Dihydroneopterin 3'-triphosphate => 3 Phosphate + 3 H+ + Dihydroneopterin  (cytosol)
   Genes: SPSINT_RS11350

14. 2-amino-4-hydroxy-6-(D-erythro-1,2,3-trihydroxypropyl)-7,8-dihydropteridine glycolaldehyde-lyase, EC 4.1.2.25
   Dihydroneopterin <=> Glycolaldehyde + 6-hydroxymethyl dihydropterin  (cytosol)
   Genes: SPSINT_RS00895

15. ATP:2-amino-4-hydroxy-6-hydroxymethyl-7,8-dihydropteridine 6'-pyrophosphotransferase, EC 2.7.6.3
   ATP + 6-hydroxymethyl dihydropterin <=> AMP + H+ + 2-Amino-4-hydroxy-6-hydroxymethyl-7-8-dihydropteridinediphosphate  (cytosol)
   Genes: SPSINT_RS00900

Genes: SPSINT_RS00890, SPSINT_RS00895, SPSINT_RS01295, SPSINT_RS00900, SPSINT_RS11350, SPSINT_RS11100, SPSINT_RS02220, SPSINT_RS02210, SPSINT_RS10880, SPSINT_RS02215, SPSINT_RS07150

Subsystem: Folate biosynthesis